Biosynthesis of siderophore group nonribosomal peptides in Salmonella typhimurium (strain SL1344)
Subsystem of Path2Models BMID000000140711, a genome-scale metabolic model of Salmonella typhimurium (strain SL1344). It holds 3 reactions and 8 genes.
The model assigns no subsystems; reactions are grouped by the KEGG pathway of their KEGG reaction, so a group may be only a fragment of its pathway. Arrows are two-way because the pipeline did not curate directions.

1. chorismate hydroxymutase, EC 5.4.4.2, 5.4.99.6
   chorismate(2-) <-> isochorismate(2-)  (intracellular)
   Genes: SL1344_0583 or SL1344_2279 or MetaCyc_GH9O_669_MONOMER or MetaCyc_GH9O_2961_MONOMER
   KEGG R01717

2. Isochorismate pyruvate-hydrolase, EC 3.3.2.1
   H2O + isochorismate(2-) <-> 2,3-dihydroxy-2,3-dihydrobenzoate + pyruvate  (intracellular)
   Genes: SL1344_0585 or MetaCyc_GH9O_2959_MONOMER
   KEGG R03037

3. 2,3-dihydro-2,3-dihydroxybenzoate:NAD+ oxidoreductase, EC 1.3.1.28
   H(+) + NADH(2-) + 2,3-dihydroxybenzoate <-> 2,3-dihydroxy-2,3-dihydrobenzoate + NAD(+)  (intracellular)
   Genes: SL1344_0586 or MetaCyc_GH9O_2958_MONOMER
   KEGG R01505

Genes: SL1344_0583, SL1344_2279, MetaCyc_GH9O_669_MONOMER, MetaCyc_GH9O_2961_MONOMER, SL1344_0586, MetaCyc_GH9O_2958_MONOMER, SL1344_0585, MetaCyc_GH9O_2959_MONOMER